Glutathione metabolism in an organism or community that the file does not name
Subsystem of NausubeliERTm6 (maureencarey/paradigm), a genome-scale metabolic model of an organism or community that the file does not name. It holds 3 reactions and 1 gene.
The model file names no subsystems; reactions are grouped by the subsystem or pathway that their identifiers have in BiGG, VMH, KEGG or MetaCyc, so a group may be only a fragment of its pathway.

1. Glutathione peridoxase, EC 1.11.1.9
   2 Reduced glutathione + Hydrogen peroxide => Oxidized glutathione + 2 H2O  (cytosol)
   Genes: NESG_00054-t26_1-p1

2. Glutathione hydralase (periplasmic), EC 3.4.19.13
   Reduced glutathione + H2O => Cys Gly + L-Glutamate  (cytosol)

3. Glutathione peroxidase, EC 1.11.1.9
   2 Reduced glutathione + Hydrogen peroxide => Oxidized glutathione + 2 H2O  (extracellular space)